One subsystem of Lactobacillus plantarum strain Nizo1840 (Tjmoutinho/Lactobacillus), a genome-scale metabolic model of Lactiplantibacillus plantarum: 16 reactions and 15 genes.
The model file names no subsystems; reactions are grouped by the subsystem or pathway that their identifiers have in BiGG, VMH, KEGG or MetaCyc, so a group may be only a fragment of its pathway.

reaction | equation | compartment | EC | gene rule | PMID
ATP:shikimate 3-phosphotransferase | ATP + Shikimate ⇌ ADP + H+ + 3-phosphoshikimate | cytosol | 2.7.1.71 | 1590_._230_._peg_._961 | -
Phosphoenolpyruvate:3-phosphoshikimate 5-O-(1-carboxyvinyl)-transferase | Phosphoenolpyruvate + 3-phosphoshikimate → Phosphate + 5-O--1-Carboxyvinyl-3-phosphoshikimate | cytosol | 2.5.1.19 | - | -
5-O-(1-Carboxyvinyl)-3-phosphoshikimate phosphate-lyase (chorismate-forming) | 5-O--1-Carboxyvinyl-3-phosphoshikimate → Phosphate + Chorismate | cytosol | 4.2.3.5 | 1590_._230_._peg_._965 | -
Chorismate pyruvate-lyase (amino-accepting) | L-Glutamine + Chorismate → Pyruvate + L-Glutamate + H+ + Anthranilate | cytosol | 4.1.3.27 | 1590_._230_._peg_._1104 | -
N-(5-Phospho-D-ribosyl)anthranilate:pyrophosphate phosphoribosyl-transferase | Anthranilate + PRPP → PPi + H+ + N-5-phosphoribosyl-anthranilate | cytosol | 2.4.2.18 | 1590_._230_._peg_._1106 | -
N-(5-Phospho-beta-D-ribosyl)anthranilate ketol-isomerase | N-5-phosphoribosyl-anthranilate ⇌ 1-(2-carboxyphenylamino)-1-deoxyribulose 5-phosphate | cytosol | 5.3.1.24 | 1590_._230_._peg_._1108 | -
1-(2-Carboxyphenylamino)-1-deoxy-D-ribulose-5-phosphate carboxy-lyase(cyclizing) | H+ + 1-(2-carboxyphenylamino)-1-deoxyribulose 5-phosphate → H2O + CO2 + Indoleglycerol phosphate | cytosol | 4.1.1.48 | 1590_._230_._peg_._1107 | -
(1S,2R)-1-C-(indol-3-yl)glycerol 3-phosphate D-glyceraldehyde-3-phosphate-lyase | Indoleglycerol phosphate ⇌ Glyceraldehyde3-phosphate + indol | cytosol | 4.1.2.8, 4.2.1.20 | 1590_._230_._peg_._1109 and 1590_._230_._peg_._1110 | -
L-serine hydro-lyase (adding indole; L-tryptophan-forming) | L-Serine + indol → H2O + L-Tryptophan | cytosol | 4.2.1.122, 4.2.1.20 | 1590_._230_._peg_._1109 and 1590_._230_._peg_._1110 | -
chorismate pyruvate-lyase (amino-accepting; anthranilate-forming) | NH3 + Chorismate → H2O + Pyruvate + H+ + Anthranilate | cytosol | 4.1.3.27 | 1590_._230_._peg_._1104 | -
Prephenate:NAD+ oxidoreductase(decarboxylating) | NAD + Prephenate → NADH + CO2 + p-hydroxyphenylpyruvate | cytosol | 1.3.1.12 | 1590_._230_._peg_._962 | -
Prephenate:NADP+ oxidoreductase(decarboxylating) | NADP + Prephenate → NADPH + CO2 + p-hydroxyphenylpyruvate | cytosol | 1.3.1.13 | 1590_._230_._peg_._962 | -
Shikimate:NADP+ 3-oxidoreductase | NADP + Shikimate ⇌ NADPH + H+ + 3-Dehydroshikimate | cytosol | 1.1.1.25, 1.1.1.282 | 1590_._230_._peg_._380 or 1590_._230_._peg_._383 or 1590_._230_._peg_._384 | -
Phosphoenolpyruvate:D-erythrose-4-phosphate C-(1-carboxyvinyl)transferase (phosphate hydrolysing, 2-carboxy-2-oxoethyl-forming) | H2O + Phosphoenolpyruvate + D-Erythrose4-phosphate → Phosphate + DAHP | cytosol | 2.5.1.54, 4.1.2.15 | 1590_._230_._peg_._2092 | -
2-Dehydro-3-deoxy-D-arabino-heptonate 7-phosphate phosphate-lyase (cyclyzing) | DAHP → Phosphate + 5-Dehydroquinate | cytosol | 4.2.3.4 | 1590_._230_._peg_._2093 | -
3-Dehydroquinate hydro-lyase | 5-Dehydroquinate → H2O + 3-Dehydroshikimate | cytosol | 4.2.1.10 | 1590_._230_._peg_._379 | -

Genes: 1590_._230_._peg_._1109, 1590_._230_._peg_._1110, 1590_._230_._peg_._961, 1590_._230_._peg_._962, 1590_._230_._peg_._2093, 1590_._230_._peg_._1104, 1590_._230_._peg_._380, 1590_._230_._peg_._383, 1590_._230_._peg_._384, 1590_._230_._peg_._965, 1590_._230_._peg_._1108, 1590_._230_._peg_._1106, 1590_._230_._peg_._379, 1590_._230_._peg_._2092, 1590_._230_._peg_._1107

Subsystem: Phenylalanine, tyrosine and tryptophan biosynthesis